A KEGG organism pathway
Organism: Buchnera aphidicola 5A (Acyrthosiphon pisum) (Prokaryotes > Bacteria > Enterobacteria > Buchnera)
Derived from the reference map by orthology, which does not show that the pathway is active here.

Reaction sequence 1
Step 1: Pyruvate + Thiamin diphosphate => 2-(alpha-Hydroxyethyl)thiamine diphosphate. Pyruvate + Thiamin diphosphate <=> 2-(alpha-Hydroxyethyl)thiamine diphosphate + CO2 (R00014, EC 1.2.4.1). Catalysed by pyruvate dehydrogenase E1 component: aceE (BUAP5A_202).
Step 2: 2-(alpha-Hydroxyethyl)thiamine diphosphate + Enzyme N6-(lipoyl)lysine <=> [Dihydrolipoyllysine-residue acetyltransferase] S-acetyldihydrolipoyllysine + Thiamin diphosphate (R03270, EC 1.2.4.1). Catalysed by pyruvate dehydrogenase E1 component: aceE.
Step 3: [Dihydrolipoyllysine-residue acetyltransferase] S-acetyldihydrolipoyllysine => Acetyl-CoA + Enzyme N6-(dihydrolipoyl)lysine. Acetyl-CoA + Enzyme N6-(dihydrolipoyl)lysine <=> CoA + [Dihydrolipoyllysine-residue acetyltransferase] S-acetyldihydrolipoyllysine (R02569, EC 2.3.1.12). Catalysed by pyruvate dehydrogenase E2 component (dihydrolipoyllysine-residue acetyltransferase): aceF (BUAP5A_203).
* Alternative to steps 1-3: Pyruvate => Acetyl-CoA. Pyruvate + CoA + NAD+ <=> Acetyl-CoA + CO2 + NADH + H+ (R00209, EC 1.2.1.104). Catalysed by pyruvate dehydrogenase E1 component: aceE; dihydrolipoyl dehydrogenase: lpdA (BUAP5A_204); pyruvate dehydrogenase E2 component (dihydrolipoyllysine-residue acetyltransferase): aceF.
Step 4: Enzyme N6-(dihydrolipoyl)lysine <=> Enzyme N6-(lipoyl)lysine. Enzyme N6-(dihydrolipoyl)lysine + NAD+ <=> Enzyme N6-(lipoyl)lysine + NADH + H+ (R07618, EC 1.8.1.4). Catalysed by dihydrolipoyl dehydrogenase: lpdA.

Reaction sequence 2
Step 1: Octanoyl-[acp] => [Lipoyl-carrier protein E2]-N6-octanoyl-L-lysine. Octanoyl-[acp] + Lipoyl-carrier protein E2 <=> [Lipoyl-carrier protein E2]-N6-octanoyl-L-lysine + Acyl-carrier protein (R12427, EC 2.3.1.181). Catalysed by lipoyl(octanoyl) transferase: lipB (BUAP5A_263).
Step 2: [Lipoyl-carrier protein E2]-N6-octanoyl-L-lysine => Enzyme N6-(dihydrolipoyl)lysine. [Lipoyl-carrier protein E2]-N6-octanoyl-L-lysine + [Fe-S] cluster scaffold protein carrying a [4Fe-4S]2+ cluster + 2 S-Adenosyl-L-methionine + 2 Reduced [2Fe-2S] ferredoxin + 8 H+ <=> Enzyme N6-(dihydrolipoyl)lysine + [Fe-S] cluster scaffold protein + 2 Hydrogen sulfide + 4 Fe2+ + 2 L-Methionine + 2 5'-Deoxyadenosine + 2 Oxidized [2Fe-2S] ferredoxin (R12423, EC 2.8.1.8). Catalysed by lipoyl synthase: lipA (BUAP5A_264).
Step 3: From the substrate of step 1: Octanoyl-[acp] => [Glycine cleavage system H]-N6-octanoyl-L-lysine. Octanoyl-[acp] + Glycine cleavage system H <=> [Glycine cleavage system H]-N6-octanoyl-L-lysine + Acyl-carrier protein (R12428, EC 2.3.1.181). Catalysed by lipoyl(octanoyl) transferase: lipB.
Step 4: [Glycine cleavage system H]-N6-octanoyl-L-lysine => Dihydrolipoylprotein. [Glycine cleavage system H]-N6-octanoyl-L-lysine + [Fe-S] cluster scaffold protein carrying a [4Fe-4S]2+ cluster + 2 S-Adenosyl-L-methionine + 2 Reduced [2Fe-2S] ferredoxin + 8 H+ <=> Dihydrolipoylprotein + [Fe-S] cluster scaffold protein + 2 Hydrogen sulfide + 4 Fe2+ + 2 L-Methionine + 2 5'-Deoxyadenosine + 2 Oxidized [2Fe-2S] ferredoxin (R12424, EC 2.8.1.8). Catalysed by lipoyl synthase: lipA.

Further reactions
* Dihydrolipoylprotein <=> Lipoylprotein. Dihydrolipoylprotein + NAD+ <=> Lipoylprotein + NADH + H+ (R03815, EC 1.8.1.4). Catalysed by dihydrolipoyl dehydrogenase: lpdA.
* 2-Oxoglutarate + Thiamin diphosphate => 3-Carboxy-1-hydroxypropyl-ThPP. 2-Oxoglutarate + Thiamin diphosphate <=> 3-Carboxy-1-hydroxypropyl-ThPP + CO2 (R00621, EC 1.2.4.2). Catalysed by 2-oxoglutarate dehydrogenase E1 component: sucA (BUAP5A_296).
* 3-Carboxy-1-hydroxypropyl-ThPP + Enzyme N6-(lipoyl)lysine <=> [Dihydrolipoyllysine-residue succinyltransferase] S-succinyldihydrolipoyllysine + Thiamin diphosphate (R03316, EC 1.2.4.2). Catalysed by 2-oxoglutarate dehydrogenase E1 component: sucA.
* [Dihydrolipoyllysine-residue succinyltransferase] S-glutaryldihydrolipoyllysine => Enzyme N6-(dihydrolipoyl)lysine + Glutaryl-CoA. Glutaryl-CoA + Enzyme N6-(dihydrolipoyl)lysine <=> CoA + [Dihydrolipoyllysine-residue succinyltransferase] S-glutaryldihydrolipoyllysine (R02571, EC 2.3.1.61). Catalysed by 2-oxoglutarate dehydrogenase E2 component (dihydrolipoamide succinyltransferase): sucB (BUAP5A_297).
* [Dihydrolipoyllysine-residue succinyltransferase] S-succinyldihydrolipoyllysine => Succinyl-CoA + Enzyme N6-(dihydrolipoyl)lysine. Succinyl-CoA + Enzyme N6-(dihydrolipoyl)lysine <=> CoA + [Dihydrolipoyllysine-residue succinyltransferase] S-succinyldihydrolipoyllysine (R02570, EC 2.3.1.61). Catalysed by 2-oxoglutarate dehydrogenase E2 component (dihydrolipoamide succinyltransferase): sucB.

This pathway is Lipoic acid metabolism - Buchnera aphidicola 5A (Acyrthosiphon pisum).
KEGG pathway bap00785
Class: Metabolism > Metabolism of cofactors and vitamins

Modules complete in this genome
* Pyruvate oxidation, pyruvate => acetyl-CoA (M00307)
* Lipoic acid biosynthesis, plants and bacteria, octanoyl-ACP => dihydrolipoyl-E2/H (M00881)
